One subsystem of AGORA2 Sarcina nov ERR171270, a genome-scale metabolic model of Sarcina nov ERR171270, version 2.01: 11 reactions and 10 genes.

1. adenylsuccinate lyase, EC 4.3.2.2
   N6-(1,2-Dicarboxyethyl)-AMP ⇌ AMP + Fumarate  (cytosol)
   Genes: ERR171270.contigs.RAST.CDS.1924

2. adenylosuccinate lyase, EC 4.3.2.2
   (S)-2-[5-Amino-1-(5-phospho-D-ribosyl)imidazole-4-carboxamido]succinate ⇌ 5-Amino-1-(5-Phospho-D-ribosyl)imidazole-4-carboxamide + Fumarate  (cytosol)
   Genes: ERR171270.contigs.RAST.CDS.1924

3. Phosphoribosylaminoimidazolecarboxamide Formyltransferase, EC 2.1.2.3
   10-Formyltetrahydrofolate + 5-Amino-1-(5-Phospho-D-ribosyl)imidazole-4-carboxamide ⇌ 5-Formamido-1-(5-phospho-D-ribosyl)imidazole-4-carboxamide + 5,6,7,8-Tetrahydrofolate  (cytosol)
   Genes: ERR171270.contigs.RAST.CDS.1660 and ERR171270.contigs.RAST.CDS.1660

4. IMP Cyclohydrolase, EC 2.1.2.3, 3.5.4.10
   H2O + IMP ⇌ 5-Formamido-1-(5-phospho-D-ribosyl)imidazole-4-carboxamide  (cytosol)
   Genes: ERR171270.contigs.RAST.CDS.1660 and ERR171270.contigs.RAST.CDS.1660

5. Glutamine Phosphoribosyldiphosphate Amidotransferase, EC 2.4.2.14
   L-glutamine + H2O + 5-Phospho-alpha-D-ribose 1-diphosphate → L-glutamate + Diphosphate + 5-Phospho-beta-D-ribosylamine  (cytosol)
   Genes: ERR171270.contigs.RAST.CDS.1657

6. phosphoribosylglycinamide synthetase, EC 6.3.4.13
   ATP + Glycine + 5-Phospho-beta-D-ribosylamine → ADP + N1-(5-Phospho-D-ribosyl)glycinamide + H+ + phosphate  (cytosol)
   Genes: ERR171270.contigs.RAST.CDS.1671 or ERR171270.contigs.RAST.CDS.1661

7. phosphoribosylglycinamide formyltransferase, irreversible, EC 2.1.2.2
   10-Formyltetrahydrofolate + N1-(5-Phospho-D-ribosyl)glycinamide → N2-Formyl-N1-(5-phospho-D-ribosyl)glycinamide + H+ + 5,6,7,8-Tetrahydrofolate  (cytosol)
   Genes: ERR171270.contigs.RAST.CDS.1659

8. Phosphoribosylformylglycinamidine Synthase, EC 6.3.5.3
   ATP + N2-Formyl-N1-(5-phospho-D-ribosyl)glycinamide + L-glutamine + H2O → ADP + 2-(Formamido)-N1-(5-phospho-D-ribosyl)acetamidine + L-glutamate + H+ + phosphate  (cytosol)
   Genes: ERR171270.contigs.RAST.CDS.1654 and unknown gene and ERR171270.contigs.RAST.CDS.1654

9. phosphoribosylaminoimidazole synthase, EC 6.3.3.1
   ATP + 2-(Formamido)-N1-(5-phospho-D-ribosyl)acetamidine → ADP + 5-amino-1-(5-phospho-D-ribosyl)imidazole + 2 H+ + phosphate  (cytosol)
   Genes: ERR171270.contigs.RAST.CDS.1658

10. Phosphoribosylaminoimidazole carboxylase, EC 4.1.1.21
   5-amino-1-(5-phospho-D-ribosyl)imidazole + ATP + Bicarbonate → 5-amino-1-(5-phospho-D-ribosyl)imidazole-4-carboxylate + ADP + H+ + phosphate  (cytosol)
   Genes: ERR171270.contigs.RAST.CDS.1655 and unknown gene

11. phosphoribosylaminoimidazolesuccinocarboxamide synthase, EC 6.3.2.6
   5-amino-1-(5-phospho-D-ribosyl)imidazole-4-carboxylate + L-aspartate + ATP → (S)-2-[5-Amino-1-(5-phospho-D-ribosyl)imidazole-4-carboxamido]succinate + ADP + H+ + phosphate  (cytosol)
   Genes: ERR171270.contigs.RAST.CDS.1656

Subsystem: Purine synthesis